Cardiolipin Biosynthesis CL(20:3(11Z,14Z,17Z)/20:4(5Z,8Z,11Z,14Z)/20:5(5Z,8Z,11Z,14Z,17Z)/20:2(11Z,14Z)) (SMP0250441)

Organism: Homo sapiens
Category: Metabolite Pathway / Metabolic

Summary
Cardiolipin (CL) is an important component of the inner mitochondrial membrane where it constitutes about 20% of the total lipid composition. It is essential for the optimal function of numerous enzymes that are involved in mitochondrial energy metabolism (Wikipedia). Cardiolipin biosynthesis occurs mainly in the mitochondria, but there also exists an alternative synthesis route for CDP-diacylglycerol that takes place in the endoplasmic reticulum. This second route may supplement this pathway. All membrane-localized enzymes are coloured dark green in the image. First, dihydroxyacetone phosphate (or glycerone phosphate) from glycolysis is used by the cytosolic enzyme glycerol-3-phosphate dehydrogenase [NAD(+)] to synthesize sn-glycerol 3-phosphate. Second, the mitochondrial outer membrane enzyme glycerol-3-phosphate acyltransferase esterifies an acyl-group to the sn-1 position of sn-glycerol 3-phosphate to form 1-acyl-sn-glycerol 3-phosphate (lysophosphatidic acid or LPA). Third, the enzyme 1-acyl-sn-glycerol-3-phosphate acyltransferase converts LPA into phosphatidic acid (PA or 1,2-diacyl-sn-glycerol 3-phosphate) by esterifying an acyl-group to the sn-2 position of the glycerol backbone. PA is then transferred to the inner mitochondrial membrane to continue cardiolipin synthesis. Fourth, magnesium-dependent phosphatidate cytidylyltransferase catalyzes the conversion of PA into CDP-diacylglycerol. Fifth, CDP-diacylglycerol--glycerol-3-phosphate 3-phosphatidyltransferase synthesizes phosphatidylglycerophosphate (PGP). Sixth, phosphatidylglycerophosphatase and protein-tyrosine phosphatase dephosphorylates PGP to form phosphatidylglycerol (PG). Last, cardiolipin synthase catalyzes the synthesis of cardiolipin by transferring a phosphatidyl group from a second CDP-diacylglycerol to PG. It requires a divalent metal cation cofactor.

Reactions among these elements
1. Dihydroxyacetone phosphate + NADH => Glycerol 3-phosphate + NAD; enzyme: Glycerol-3-phosphate dehydrogenase [NAD(+)], cytoplasmic (GPD1)

Proteins
Glycerol-3-phosphate dehydrogenase [NAD(+)], cytoplasmic (GPD1, P21695); 1-Acyl-sn-glycerol-3-phosphate acyltransferase epsilon (AGPAT5, Q9NUQ2); Phosphatidate cytidylyltransferase 2 (CDS2, O95674); CDP-diacylglycerol--glycerol-3-phosphate 3-phosphatidyltransferase, mitochondrial (PGS1, Q32NB8); Phosphatidylglycerophosphatase and protein-tyrosine phosphatase 1 (PTPMT1, Q8WUK0); Cardiolipin synthase (CRLS1, Q9UJA2); Glycerol-3-phosphate acyltransferase

Genes in the diagram
GPAM

Metabolites
Arachidonyl-CoA; Coenzyme A; Cytidine monophosphate; Cytidine triphosphate; Dihydroxyacetone phosphate; Eicosatrienoyl-CoA; Glycerol 3-phosphate; Hydrogen Ion; NAD; NADH; PG(16:0/16:0); Phosphate; Pyrophosphate; Water

References
PMID 16678169, PMID 21173190, PMID 22409430, PMID 16460752, PMID 24549054, PMID 7772607, PMID 14702039, PMID 17974005